# Biosynthesis of nucleotide sugars - Anaerobacillus isosaccharinicus
KEGG pathway aia01250
Organism: Anaerobacillus isosaccharinicus (Prokaryotes > Bacteria > Bacilli > Anaerobacillus)
Projected from a reference pathway through KEGG orthologs, so not all of it need apply to this organism.
Class: Pathway map

UDP-MurNAc biosynthesis, Fru-6P => UDP-MurNAc (module M00995, complete in this genome):
(1) D-Fructose 6-phosphate => D-Glucosamine 6-phosphate. L-Glutamine + D-Fructose 6-phosphate <=> L-Glutamate + D-Glucosamine 6-phosphate (R00768, EC 2.6.1.16). Catalysed by glutamine---fructose-6-phosphate transaminase (isomerizing): glmS (AWH56_008355).
(2) D-Glucosamine 6-phosphate => alpha-D-Glucosamine 1-phosphate. alpha-D-Glucosamine 1-phosphate <=> D-Glucosamine 6-phosphate (R02060, EC 5.4.2.10). Catalysed by phosphoglucosamine mutase: glmM (AWH56_008350).
(3) alpha-D-Glucosamine 1-phosphate => N-Acetyl-alpha-D-glucosamine 1-phosphate. Acetyl-CoA + alpha-D-Glucosamine 1-phosphate <=> CoA + N-Acetyl-alpha-D-glucosamine 1-phosphate (R05332, EC 2.3.1.157). Catalysed by bifunctional UDP-N-acetylglucosamine pyrophosphorylase / glucosamine-1-phosphate N-acetyltransferase: glmU (AWH56_007560).
(4) N-Acetyl-alpha-D-glucosamine 1-phosphate => UDP-N-acetyl-alpha-D-glucosamine. UTP + N-Acetyl-alpha-D-glucosamine 1-phosphate <=> Diphosphate + UDP-N-acetyl-alpha-D-glucosamine (R00416, EC 2.7.7.23). Catalysed by bifunctional UDP-N-acetylglucosamine pyrophosphorylase / glucosamine-1-phosphate N-acetyltransferase: glmU.
(5) UDP-N-acetyl-alpha-D-glucosamine => UDP-N-acetyl-3-(1-carboxyvinyl)-D-glucosamine. Phosphoenolpyruvate + UDP-N-acetyl-alpha-D-glucosamine <=> UDP-N-acetyl-3-(1-carboxyvinyl)-D-glucosamine + Orthophosphate (R00660, EC 2.5.1.7). Catalysed by UDP-N-acetylglucosamine 1-carboxyvinyltransferase: murA (AWH56_006200), AWH56_006420.
(6) UDP-N-acetyl-3-(1-carboxyvinyl)-D-glucosamine => UDP-N-acetylmuramate. UDP-N-acetylmuramate + NAD+ <=> UDP-N-acetyl-3-(1-carboxyvinyl)-D-glucosamine + NADH + H+ (R03191, EC 1.3.1.98). Catalysed by UDP-N-acetylmuramate dehydrogenase: murB (AWH56_016810). Alternatively: UDP-N-acetylmuramate + NADP+ <=> UDP-N-acetyl-3-(1-carboxyvinyl)-D-glucosamine + NADPH + H+ (R03192, EC 1.3.1.98). Catalysed by UDP-N-acetylmuramate dehydrogenase: murB.

UDP-Glc biosynthesis, Glc => UDP-Glc (module M00549, complete in this genome):
(1) alpha-D-Glucose => alpha-D-Glucose 6-phosphate. ATP + alpha-D-Glucose <=> ADP + alpha-D-Glucose 6-phosphate (R01786, EC 2.7.1.2). Catalysed by glucokinase: AWH56_000005, AWH56_005675.
(2) alpha-D-Glucose 6-phosphate => D-Glucose 1-phosphate. D-Glucose 1-phosphate <=> alpha-D-Glucose 6-phosphate (R00959, EC 5.4.2.2). Catalysed by phosphoglucomutase: AWH56_002210.
(3) D-Glucose 1-phosphate => UDP-glucose. UTP + D-Glucose 1-phosphate <=> Diphosphate + UDP-glucose (R00289, EC 2.7.7.9). Catalysed by UTP--glucose-1-phosphate uridylyltransferase: galU (AWH56_019605), galU (AWH56_021495).

UDP-ManNAcA biosynthesis, UDP-GlcNAc => UDP-ManNAcA (module M01014, complete in this genome):
(1) UDP-N-acetyl-alpha-D-glucosamine <=> UDP-N-acetyl-D-mannosamine (R00420, EC 5.1.3.14). Catalysed by UDP-N-acetylglucosamine 2-epimerase (non-hydrolysing): wecB (AWH56_006330).
(2) UDP-N-acetyl-D-mannosamine => UDP-N-acetyl-D-mannosaminouronate. UDP-N-acetyl-D-mannosamine + 2 NAD+ + H2O <=> UDP-N-acetyl-D-mannosaminouronate + 2 NADH + 2 H+ (R03317, EC 1.1.1.336). Catalysed by UDP-N-acetyl-D-mannosaminuronic acid dehydrogenase: AWH56_006045.

UDP-Galf biosynthesis, UDP-Glc => UDP-Galf (module M01004, complete in this genome):
(1) UDP-glucose <=> UDP-alpha-D-galactose (R00291, EC 5.1.3.2). Catalysed by UDP-glucose 4-epimerase: galE (AWH56_019665), galE (AWH56_021485).
(2) UDP-alpha-D-galactose <=> UDP-alpha-D-galactofuranose (R00505, EC 5.4.99.9). Catalysed by UDP-galactopyranose mutase: glf (AWH56_021540).

GDP-Man biosynthesis, Man => GDP-Man (module M01015, partly present):
(1) D-Mannose => D-Mannose 6-phosphate. Reaction R01326. No gene is listed for this step.
(2) D-Mannose 6-phosphate <=> D-Mannose 1-phosphate (R01818, EC 5.4.2.8). Catalysed by mannose-1-phosphate guanylyltransferase / phosphomannomutase: AWH56_000085.
(3) D-Mannose 1-phosphate => GDP-mannose. GTP + D-Mannose 1-phosphate <=> Diphosphate + GDP-mannose (R00885, EC 2.7.7.13). Catalysed by mannose-1-phosphate guanylyltransferase / phosphomannomutase: AWH56_000085.

Further reactions:
UDP-N-acetyl-alpha-D-glucosamine => UDP-2-acetamido-4-dehydro-2,6-dideoxyglucose. UDP-N-acetyl-alpha-D-glucosamine <=> UDP-2-acetamido-4-dehydro-2,6-dideoxyglucose + H2O (R10266, EC 4.2.1.135). Catalysed by UDP-N-acetylglucosamine 4,6-dehydratase: AWH56_019600.
UDP-N-acetyl-alpha-D-glucosamine => UDP-N-acetyl-2-amino-2-deoxy-D-glucuronate. UDP-N-acetyl-alpha-D-glucosamine + 2 NAD+ + H2O <=> UDP-N-acetyl-2-amino-2-deoxy-D-glucuronate + 2 NADH + 2 H+ (R00421, EC 1.1.1.136). Catalysed by UDP-N-acetyl-D-glucosamine dehydrogenase: AWH56_015940.
UDP-N-acetyl-2-amino-2-deoxy-D-glucuronate => UDP-2-acetamido-2-deoxy-alpha-D-ribo-hex-3-uluronate. UDP-N-acetyl-2-amino-2-deoxy-D-glucuronate + NAD+ <=> UDP-2-acetamido-2-deoxy-alpha-D-ribo-hex-3-uluronate + NADH + H+ (R10140, EC 1.1.1.335). Catalysed by UDP-N-acetyl-2-amino-2-deoxyglucuronate dehydrogenase: AWH56_015925.
D-Glucose 1-phosphate => ADP-glucose. ATP + D-Glucose 1-phosphate <=> Diphosphate + ADP-glucose (R00948, EC 2.7.7.27). Catalysed by glucose-1-phosphate adenylyltransferase: AWH56_013455, glgD (AWH56_013460).
alpha-D-Glucose 6-phosphate <=> D-Fructose 6-phosphate (R13199, EC 5.3.1.9). Catalysed by glucose-6-phosphate isomerase: AWH56_012030.
UDP-L-arabinose <=> UDP-L-arabinofuranose (R09009, EC 5.4.99.9). Catalysed by UDP-galactopyranose mutase: glf.
D-Fructose => D-Fructose 6-phosphate. ATP + D-Fructose <=> ADP + D-Fructose 6-phosphate (R00760, EC 2.7.1.4). Catalysed by fructokinase: AWH56_006655.

Modules complete in this genome:
UDP-Glc biosynthesis, Glc => UDP-Glc (M00549)
UDP-GlcNAc biosynthesis, prokaryotes, Fru-6P => UDP-GlcNAc (M00909)
UDP-MurNAc biosynthesis, Fru-6P => UDP-MurNAc (M00995)
UDP-ManNAcA biosynthesis, UDP-GlcNAc => UDP-ManNAcA (M01014)
UDP-Galf biosynthesis, UDP-Glc => UDP-Galf (M01004)
